Path2Models BMID000000140704: Aminobenzoate degradation
Organism: Mycobacterium sp. (strain MCS)
14 reactions and 45 genes.
The model assigns no subsystems; reactions are grouped by the KEGG pathway of their KEGG reaction, so a group may be only a fragment of its pathway. Arrows are two-way because the pipeline did not curate directions.

1. (S)-3-Hydroxybutanoyl-CoA hydro-lyase, EC 4.2.1.-, 4.2.1.116, 4.2.1.17, 4.2.1.55
   H2O + crotonoyl-CoA(4-) <-> (S)-3-hydroxybutanoyl-CoA(4-)  (intracellular)
   Genes: Mmcs_0615 or Mmcs_0911 or Mmcs_0976 or Mmcs_0978 or Mmcs_1771 or Mmcs_1858 or Mmcs_2088 or Mmcs_2445 or Mmcs_3623 or Mmcs_4070 or Mmcs_4155 or Mmcs_4156 or Mmcs_4309 or Mmcs_4399 or Mmcs_4431 or Mmcs_4492 or Mmcs_4607 or Mmcs_4628 or Mmcs_4683 or Mmcs_4986 or MetaCyc_GHQ8_181_MONOMER or MetaCyc_GHQ8_1776_MONOMER or MetaCyc_GHQ8_1777_MONOMER or MetaCyc_GHQ8_1778_MONOMER or MetaCyc_GHQ8_1780_MONOMER or MetaCyc_GHQ8_1911_MONOMER or MetaCyc_GHQ8_2682_MONOMER or MetaCyc_GHQ8_2778_MONOMER or MetaCyc_GHQ8_3236_MONOMER or MetaCyc_GHQ8_3572_MONOMER or MetaCyc_GHQ8_3800_MONOMER or MetaCyc_GHQ8_3855_MONOMER or MetaCyc_GHQ8_4445_MONOMER
   KEGG R03026

2. R07697, EC 1.14.-.-
   boric acid + phenol <-> phenylboronic acid + dioxygen  (intracellular)
   Genes: Mmcs_0433 or Mmcs_0518 or Mmcs_5093
   KEGG R07697

3. R05265, EC 1.14.-.-
   3 H(+) + 2-hydroxy-4-nitrophenolate + dioxygen <-> nitrite + H2O + benzene-1,2,4-triol  (intracellular)
   Genes: Mmcs_0433 or Mmcs_0518 or Mmcs_5093
   KEGG R05265

4. nitrobenzene 1,2-dioxygenase, EC 1.14.-.-
   H(+) + dioxygen + nitrobenzene <-> nitrite + catechol  (intracellular)
   Genes: Mmcs_0433 or Mmcs_0518 or Mmcs_5093
   KEGG R07706

5. Anthranilate,NADH:oxygen oxidoreductase (1,2-hydroxylating, deaminating, decarboxylating), EC 1.14.12.1
   3 H(+) + NADH(2-) + anthranilate + dioxygen <-> CO(2) + NH4(+) + catechol + NAD(+)  (intracellular)
   Genes: Mmcs_1647 or Mmcs_3219
   KEGG R00823

6. Anthranilate,NADPH:oxygen oxidoreductase (1,2-hydroxylating, deaminating, decarboxylating), EC 1.14.12.1
   3 H(+) + anthranilate + dioxygen + NADPH <-> CO(2) + NH4(+) + catechol + NADP(+)  (intracellular)
   Genes: Mmcs_1647 or Mmcs_3219
   KEGG R00825

7. aniline dioxygenase, EC 1.14.-.-
   dioxygen + aniline <-> NH4(+) + catechol  (intracellular)
   Genes: Mmcs_0433 or Mmcs_0518 or Mmcs_5093
   KEGG R07700

8. Acylamide aminohydrolase, EC 3.5.1.13, 3.5.1.4, 3.5.5.1
   H2O + benzamide <-> NH4(+) + benzoate  (intracellular)
   Genes: Mmcs_1995 or Mmcs_2705 or Mmcs_3451 or Mmcs_5150
   KEGG R05590

9. Benzoyl phosphate phosphohydrolase, EC 3.6.1.7
   H2O + Benzoyl phosphate <-> 2 H(+) + benzoate + phosphate  (intracellular)
   Genes: Mmcs_1952
   KEGG R01421

10. R07836, EC 1.14.13.-
   H2O + NADP(+) + Thiobenzamide S-oxide <-> H(+) + Thiobenzamide + dioxygen + NADPH  (intracellular)
   Genes: Mmcs_5057
   KEGG R07836

11. R07837, EC 1.14.13.-
   H2O + NADP(+) + Thiobenzamide S,S-dioxide <-> H(+) + dioxygen + NADPH + Thiobenzamide S-oxide  (intracellular)
   Genes: Mmcs_5057
   KEGG R07837

12. R05421, EC 3.1.8.1
   H2O + parathion <-> 2 H(+) + diethylthiophosphate + 4-nitrophenolate  (intracellular)
   Genes: MetaCyc_GHQ8_227_MONOMER
   KEGG R05421

13. R05486
   H2O + diethylthiophosphate <-> H(+) + diethylphosphate + hydrogen sulfide  (intracellular)
   KEGG R05486

14. R05548, EC 3.1.8.1
   H2O + paraoxon <-> 2 H(+) + diethylphosphate + 4-nitrophenolate  (intracellular)
   Genes: MetaCyc_GHQ8_227_MONOMER
   KEGG R05548